output_orthofinder_from_HS (PaulineGHG/aucomana): urea cycle
Organism: an organism or community that the file does not name
4 reactions and 6 genes.

1. carbamoyl-phosphate synthase (RXN-13202)
   2 ATP + hydrogencarbonate + ammonium => 2 ADP + phosphate + carbamoyl phosphate + 2 H+  (cytosol)
   Genes: (EC042_0034) or (EC042_0035)

2. ornithine carbamoyltransferase (ORNCARBAMTRANSFER-RXN)
   L-ornithine + carbamoyl phosphate <=> H+ + L-citrulline + phosphate  (cytosol)
   Genes: EC042_4729

3. argininosuccinate synthase (ARGSUCCINSYN-RXN)
   L-aspartate + ATP + L-citrulline => H+ + L-arginino-succinate + diphosphate + AMP  (cytosol)
   Genes: EC042_3463

4. argininosuccinate lyase (ARGSUCCINLYA-RXN)
   L-arginino-succinate <=> fumarate + L-arginine  (cytosol)
   Genes: (EC042_4393) or (EC042_4335)

Genes: EC042_4393, EC042_4335, EC042_3463, EC042_4729, EC042_0034, EC042_0035